One subsystem of 2702.157 (emmamglass/Gardnerella_Pangenome), a genome-scale metabolic model of Gardnerella vaginalis: 4 reactions and 4 genes.
The model file names no subsystems; reactions are grouped by the subsystem or pathway that their identifiers have in BiGG, VMH, KEGG or MetaCyc, so a group may be only a fragment of its pathway.
Identifiers like gva:HMPREF0424_0607 are KEGG genes, often of other species, which seem to stand in for this genome's matching genes.

- NTP + Pyruvate <=> NDP + Phosphoenolpyruvate + H+ in the cytosol. NTP:pyruvate O2-phosphotransferase (EC 2.7.1.40), encoded by gva:HMPREF0424_0607.
- H2O + CO2 + Phosphoenolpyruvate <=> Oxaloacetate + Phosphate + H+ in the cytosol. Phosphoenolpyruvate Carboxylase (EC 4.1.1.31), encoded by gva:HMPREF0424_0018.
- CoA + Pyruvate <=> Acetyl-CoA + Formate in the cytosol. Pyruvate Formate Lyase (EC 2.3.1.54), encoded by gva:HMPREF0424_0886.
- (R)-S-Lactoylglutathione + H2O <=> GSH + D-Lactate + H+ in the cytosol. Glyoxalase Ii (EC 3.1.2.6), encoded by hde:HDEF_2129.

Genes: gva:HMPREF0424_0018, gva:HMPREF0424_0607, gva:HMPREF0424_0886, hde:HDEF_2129

Subsystem: Pyruvate metabolism